One subsystem of Ligilactobacillus_salivarius_MAG_02_testmultiplegenomes (TheMEMOLab/SalmonMicrobialGenomeAtlas_SMGA), a genome-scale metabolic model of Ligilactobacillus salivarius: 8 reactions and 5 genes.

- dCMP + H2O + H+ => dUMP + Ammonium in the cytosol. dCMP deaminase irreversible, encoded by Ligilactobacillus_salivarius_MAG_02__testmultiplegenomes.RAST.CDS.845.
- dUMP + H2O => Deoxyuridine + phosphate in the cytosol. 5-Nucleotidase (dUMP) (EC 3.1.3.5, 3.1.3.89), encoded by Ligilactobacillus_salivarius_MAG_02__testmultiplegenomes.RAST.CDS.1233.
- dUTP + H2O => dUMP + H+ + Diphosphate in the cytosol. DUTP Diphosphatase (EC 3.6.1.-, 3.6.1.23, 3.6.1.9), encoded by Ligilactobacillus_salivarius_MAG_02__testmultiplegenomes.RAST.CDS.1298.
- H2O + UMP => phosphate + Uridine in the cytosol. 5-Nucleotidase (UMP) (EC 3.1.3.5), encoded by Ligilactobacillus_salivarius_MAG_02__testmultiplegenomes.RAST.CDS.1233.
- phosphate + Uridine <=> alpha-D-Ribose 1-phosphate + uracil in the cytosol. Pyrimidine-Nucleoside Phosphorylase (Uracil) (EC 2.4.2.2, 2.4.2.3), encoded by Ligilactobacillus_salivarius_MAG_02__testmultiplegenomes.RAST.CDS.1269.
- dCMP + H2O => Deoxycytidine + phosphate in the cytosol. 5-Nucleotidase (dCMP) (EC 3.1.3.5, 3.1.3.89), encoded by Ligilactobacillus_salivarius_MAG_02__testmultiplegenomes.RAST.CDS.1233 or Ligilactobacillus_salivarius_MAG_02__testmultiplegenomes.RAST.CDS.1990.
- CMP + H2O => Cytidine + phosphate in the cytosol. 5-Nucleotidase (CMP) (EC 3.1.3.5, 3.1.3.91), encoded by Ligilactobacillus_salivarius_MAG_02__testmultiplegenomes.RAST.CDS.1233.
- dTMP + H2O => phosphate + Thymidine in the cytosol. 5-Nucleotidase (dTMP) (EC 3.1.3.35, 3.1.3.5, 3.1.3.89), encoded by Ligilactobacillus_salivarius_MAG_02__testmultiplegenomes.RAST.CDS.1233.

Subsystem: Pyrimidine catabolism